# Metabolic pathways - Numida meleagris (helmeted guineafowl) (part 11 of 13)
KEGG pathway nmel01100
Organism: Numida meleagris (helmeted guineafowl) (Eukaryotes > Animals > Birds > Galliformes)
Genes are placed on KEGG's reference pathway by orthology. The organism may not use every step.

## Further reactions
* 5-PP-InsP5 <=> 1D-myo-Inositol 1,5-bis(diphosphate) 2,3,4,6-tetrakisphosphate. ATP + 5-PP-InsP5 <=> ADP + 1D-myo-Inositol 1,5-bis(diphosphate) 2,3,4,6-tetrakisphosphate (R08964, EC 2.7.4.24). Catalysed by inositol-hexakisphosphate/diphosphoinositol-pentakisphosphate 1-kinase: PPIP5K2, PPIP5K1.
* Calcidiol <=> Secalciferol. Calcidiol + 2 Reduced adrenal ferredoxin + 2 H+ + Oxygen <=> Secalciferol + 2 Oxidized adrenal ferredoxin + H2O (R09516, EC 1.14.15.16). Catalysed by vitamin D3 24-hydroxylase: 110408247.
* Calcitriol <=> Calcitetrol. Calcitriol + 2 Reduced adrenal ferredoxin + 2 H+ + Oxygen <=> Calcitetrol + 2 Oxidized adrenal ferredoxin + H2O (R09515, EC 1.14.15.16). Catalysed by vitamin D3 24-hydroxylase: 110408247.
* 1-Acylglycerol <=> 1-Acyl-sn-glycerol 3-phosphate. ATP + 1-Acylglycerol <=> ADP + 1-Acyl-sn-glycerol 3-phosphate (R02757, EC 2.7.1.94). Catalysed by acylglycerol kinase: AGK (110394563).
* 1-Acylglycerol <=> 1,2-Diacyl-sn-glycerol. Acyl-CoA + 1-Acylglycerol <=> CoA + 1,2-Diacyl-sn-glycerol (R03755, EC 2.3.1.22). Catalysed by 2-acylglycerol O-acyltransferase 2: MOGAT2 (110392124); 2-acylglycerol O-acyltransferase 1: MOGAT1 (110398341).
* 1-Acylglycerol <=> 1,2-Diacyl-sn-glycerol. 2,3-Dehydroacyl-CoA + 1-Acylglycerol <=> CoA + 1,2-Diacyl-sn-glycerol (R03756, EC 2.3.1.22). Catalysed by 2-acylglycerol O-acyltransferase 2: MOGAT2; 2-acylglycerol O-acyltransferase 1: MOGAT1.
* Lactosylceramide <=> Globotriaosylceramide. H2O + Globotriaosylceramide <=> D-Galactose + Lactosylceramide (R05961, EC 3.2.1.22). Catalysed by alpha-galactosidase: GLA.
* Globotriaosylceramide <=> Globoside. H2O + Globoside <=> N-Acetyl-D-galactosamine + Globotriaosylceramide (R05963, EC 3.2.1.52). Catalysed by hexosaminidase: HEXB, HEXA.
* Globoside <=> Galactosylgloboside. UDP-D-galactose + Globoside <=> UDP + Galactosylgloboside (R05964, EC 2.4.1.-). Catalysed by beta-1,3-galactosyltransferase 5: B3GALT5.
* Galactosylgloboside <=> Monosialylgalactosylgloboside. CMP-N-acetylneuraminate + Galactosylgloboside <=> CMP + Monosialylgalactosylgloboside (R05967, EC 2.4.3.2). Catalysed by beta-galactoside alpha-2,3-sialyltransferase (sialyltransferase 4A): ST3GAL1; beta-galactoside alpha-2,3-sialyltransferase (sialyltransferase 4B): ST3GAL2.
* Monosialylgalactosylgloboside <=> V3(NeuAc)2-Gb5Cer. Monosialylgalactosylgloboside + CMP-N-acetylneuraminate <=> V3(NeuAc)2-Gb5Cer + CMP (R13175, EC 2.4.3.8). Catalysed by alpha-N-acetylneuraminate alpha-2,8-sialyltransferase (sialyltransferase 8A): ST8SIA1.
* Globoside <=> IV4-alpha-Gal-Gb4Cer. UDP-D-galactose + Globoside <=> UDP + IV4-alpha-Gal-Gb4Cer (R11376, EC 2.4.1.228). Catalysed by lactosylceramide 4-alpha-galactosyltransferase: A4GALT.
* IV4-alpha-Gal-Gb4Cer <=> NORint. UDP-N-acetyl-D-galactosamine + IV4-alpha-Gal-Gb4Cer <=> UDP + NORint (R11379, EC 2.4.1.79). Catalysed by galactosylgalactosylglucosylceramide beta-D-acetylgalactosaminyltransferase: B3GALNT1.
* NORint <=> NOR2 antigen. UDP-D-galactose + NORint <=> UDP + NOR2 antigen (R11377, EC 2.4.1.228). Catalysed by lactosylceramide 4-alpha-galactosyltransferase: A4GALT.
* GM3 <=> GM2. UDP-N-acetyl-D-galactosamine + GM3 <=> UDP + GM2 (R05939, EC 2.4.1.92). Catalysed by (N-Acetylneuraminyl)-galactosylglucosylceramide N-acetylgalactosaminyltransferase: 110392007.
* GM1 <=> GD1a. CMP-N-acetylneuraminate + GM1 <=> CMP + GD1a (R05942, EC 2.4.3.2). Catalysed by beta-galactoside alpha-2,3-sialyltransferase (sialyltransferase 4A): ST3GAL1; beta-galactoside alpha-2,3-sialyltransferase (sialyltransferase 4B): ST3GAL2.
* GD1a <=> GT1a. CMP-N-acetylneuraminate + GD1a <=> CMP + GT1a (R05943, EC 2.4.3.-). Catalysed by alpha-N-acetyl-neuraminate alpha-2,8-sialyltransferase (sialyltransferase 8E): ST8SIA5.
* GM2 <=> GM1. GM1 + H2O <=> GM2 + D-Galactose (R06010, EC 3.2.1.23). Catalysed by beta-galactosidase: GLB1.
* GM3 <=> GM2. GM2 + H2O <=> GM3 + N-Acetyl-D-galactosamine (R06004, EC 3.2.1.52). Catalysed by hexosaminidase: HEXB, HEXA.
* GD3 <=> GD2. UDP-N-acetyl-D-galactosamine + GD3 <=> UDP + GD2 (R05946, EC 2.4.1.92). Catalysed by (N-Acetylneuraminyl)-galactosylglucosylceramide N-acetylgalactosaminyltransferase: 110392007.
* GD1b <=> GT1b. CMP-N-acetylneuraminate + GD1b <=> CMP + GT1b (R05949, EC 2.4.3.2). Catalysed by beta-galactoside alpha-2,3-sialyltransferase (sialyltransferase 4A): ST3GAL1; beta-galactoside alpha-2,3-sialyltransferase (sialyltransferase 4B): ST3GAL2.
* GT1b <=> GQ1b. CMP-N-acetylneuraminate + GT1b <=> CMP + GQ1b (R05950, EC 2.4.99.-). Catalysed by alpha-N-acetyl-neuraminate alpha-2,8-sialyltransferase (sialyltransferase 8E): ST8SIA5.
* GT3 <=> GT2. UDP-N-acetyl-D-galactosamine + GT3 <=> UDP + GT2 (R05952, EC 2.4.1.92). Catalysed by (N-Acetylneuraminyl)-galactosylglucosylceramide N-acetylgalactosaminyltransferase: 110392007.
* Choline phosphate <=> Choline. Choline phosphate + H2O <=> Choline + Orthophosphate (R06871, EC 3.1.3.75). Catalysed by phosphoethanolamine/phosphocholine phosphatase: PHOSPHO1 (110388629).
* Phosphatidylethanolamine <=> Phosphatidate. Phosphatidylethanolamine + H2O <=> Ethanolamine + Phosphatidate (R02051, EC 3.1.4.4). Catalysed by phospholipase D1/2: PLD1; phospholipase D3/4: PLD4.
* Phosphatidylethanolamine <=> Phosphatidylserine. Phosphatidylethanolamine + L-Serine <=> Phosphatidylserine + Ethanolamine (R07376, EC 2.7.8.29). Catalysed by phosphatidylserine synthase 2: PTDSS2 (110401132).
* CDP-diacylglycerol <=> Phosphatidylglycerophosphate. CDP-diacylglycerol + sn-Glycerol 3-phosphate <=> CMP + Phosphatidylglycerophosphate (R01801, EC 2.7.8.5). Catalysed by CDP-diacylglycerol---glycerol-3-phosphate 3-phosphatidyltransferase: PGS1 (110407146).
* CDP-diacylglycerol + Phosphatidylglycerol <=> Cardiolipin. Phosphatidylglycerol + CDP-diacylglycerol <=> Cardiolipin + CMP (R02030, EC 2.7.8.41). Catalysed by cardiolipin synthase (CMP-forming): CRLS1 (110395275).
* D-Glucose 6-phosphate <=> D-Glucose. ATP + D-Glucose <=> ADP + D-Glucose 6-phosphate (R00299, EC 2.7.1.1, 2.7.1.2). Catalysed by hexokinase: HK2, 110399272, 110399274, 110405141; glucokinase: GCK.
* D-Glucose 6-phosphate <=> D-Glucose. D-Glucose 6-phosphate + H2O <=> D-Glucose + Orthophosphate (R00303, EC 3.1.3.9). Catalysed by glucose-6-phosphatase: G6PC3, G6PC1, G6PC2.
* D-Glucose 6-phosphate <=> D-Fructose 6-phosphate (R00771, EC 5.3.1.9). Catalysed by glucose-6-phosphate isomerase: GPI.
* D-Glucose 6-phosphate <=> 1D-myo-Inositol 3-phosphate (R07324, EC 5.5.1.4). Catalysed by myo-inositol-1-phosphate synthase: ISYNA1 (110389030).
* D-Ornithine <=> 5-Amino-2-oxopentanoic acid. D-Ornithine + H2O + Oxygen <=> 5-Amino-2-oxopentanoic acid + Ammonia + Hydrogen peroxide (R02457, EC 1.4.3.3). Catalysed by D-amino-acid oxidase: DAO.
* Lactosylceramide <=> Glucosylceramide. Lactosylceramide + H2O <=> Glucosylceramide + D-Galactose (R03355, EC 3.2.1.23). Catalysed by beta-galactosidase: GLB1.
* Lactosylceramide <=> GA2. UDP-N-acetyl-D-galactosamine + Lactosylceramide <=> UDP + GA2 (R05938, EC 2.4.1.92). Catalysed by (N-Acetylneuraminyl)-galactosylglucosylceramide N-acetylgalactosaminyltransferase: 110392007.
* Asialo-GM1 <=> GM1b. CMP-N-acetylneuraminate + Asialo-GM1 <=> CMP + GM1b (R05957, EC 2.4.3.2). Catalysed by beta-galactoside alpha-2,3-sialyltransferase (sialyltransferase 4A): ST3GAL1; beta-galactoside alpha-2,3-sialyltransferase (sialyltransferase 4B): ST3GAL2.
* GM1b <=> GD1c. CMP-N-acetylneuraminate + GM1b <=> CMP + GD1c (R05958). Catalysed by alpha-N-acetyl-neuraminate alpha-2,8-sialyltransferase (sialyltransferase 8E): ST8SIA5.
* Lactosylceramide <=> Lactosylceramide sulfate. 3'-Phosphoadenylyl sulfate + Lactosylceramide <=> Adenosine 3',5'-bisphosphate + Lactosylceramide sulfate (R12960, EC 2.8.2.11). Catalysed by galactosylceramide sulfotransferase: GAL3ST1.
* Lactosylceramide sulfate <=> Gangliotriaosylceramide-II3 sulfate. UDP-N-acetyl-D-galactosamine + Lactosylceramide sulfate <=> UDP + Gangliotriaosylceramide-II3 sulfate (R12962, EC 2.4.1.92). Catalysed by (N-Acetylneuraminyl)-galactosylglucosylceramide N-acetylgalactosaminyltransferase: 110392007.
* Lactosylceramide sulfate <=> Gangliotriaosylceramide-II3 sulfate. Gangliotriaosylceramide-II3 sulfate + H2O <=> Lactosylceramide sulfate + N-Acetyl-D-galactosamine (R12963, EC 3.2.1.52). Catalysed by hexosaminidase: HEXB, HEXA.
* Lactosylceramide <=> Lactosylceramide sulfate. Lactosylceramide sulfate + H2O <=> Lactosylceramide + Sulfate (R12961, EC 3.1.6.8). Catalysed by arylsulfatase A: ARSA.
* Glutathione <=> Cys-Gly. Glutathione + H2O <=> Cys-Gly + L-Glutamate (R00494, EC 3.4.19.13). Catalysed by gamma-glutamyltranspeptidase / glutathione hydrolase: GGT7 (110408226); gamma-glutamyltranspeptidase / glutathione hydrolase / leukotriene-C4 hydrolase: GGT1 (110406262), GGT5 (110406263).
* Cys-Gly <=> Glycine + L-Cysteine. Cys-Gly + H2O <=> L-Cysteine + Glycine (R00899, EC 3.4.11.1, 3.4.11.2). Catalysed by aminopeptidase N: ANPEP (110403644); cytosol aminopeptidase: LAP3 (110398356).
* Glutathione <=> (5-L-Glutamyl)-L-amino acid. Glutathione + L-Amino acid <=> Cys-Gly + (5-L-Glutamyl)-L-amino acid (R01262, EC 2.3.2.2). Catalysed by gamma-glutamyltranspeptidase / glutathione hydrolase: GGT7; gamma-glutamyltranspeptidase / glutathione hydrolase / leukotriene-C4 hydrolase: GGT1, GGT5.
* (5-L-Glutamyl)-L-amino acid <=> 5-Oxoproline. (5-L-Glutamyl)-L-amino acid <=> 5-Oxoproline + L-Amino acid (R03749, EC 4.3.2.9). Catalysed by gamma-glutamylcyclotransferase: GGCT.
* Glutathione <=> R-S-Glutathione. RX + Glutathione <=> Halide + R-S-Glutathione (R03522, EC 2.5.1.18). Catalysed by glutathione S-transferase: 110390424, 110395443, 110395444, 110395445, MGST1 (110395870), 110396690, MGST2 (110398919), GSTO1 (110399614), MGST3 (110402382), 110406240, GSTT2B (110406241); prostaglandin-H2 D-isomerase / glutathione transferase: HPGDS (110397718); glutathione S-transferase kappa 1: GSTK1 (110398092); glutathione transferase: LANCL1 (110399289).
* R-S-Glutathione <=> R-S-Cysteinylglycine. R-S-Glutathione + H2O <=> R-S-Cysteinylglycine + L-Glutamate (R03916, EC 2.3.2.2). Catalysed by gamma-glutamyltranspeptidase / glutathione hydrolase: GGT7; gamma-glutamyltranspeptidase / glutathione hydrolase / leukotriene-C4 hydrolase: GGT1, GGT5.
* R-S-Cysteinylglycine <=> S-Substituted L-cysteine. R-S-Cysteinylglycine + H2O <=> S-Substituted L-cysteine + Glycine (R04951, EC 3.4.11.1, 3.4.11.2). Catalysed by aminopeptidase N: ANPEP; cytosol aminopeptidase: LAP3.
* S-Substituted L-cysteine <=> S-Substituted N-acetyl-L-cysteine. Acetyl-CoA + S-Substituted L-cysteine <=> CoA + S-Substituted N-acetyl-L-cysteine (R04950, EC 2.3.1.80). Catalysed by N-acetyltransferase 8: 110390949, 110390950, 110390953.
* Glutathione disulfide <=> Glutathione. 2 Glutathione + NADP+ <=> Glutathione disulfide + NADPH + H+ (R00115, EC 1.8.1.7). Catalysed by glutathione reductase (NADPH): GSR (110397678).
* Glutathione <=> 5-Oxoproline + Cys-Gly. Glutathione <=> Cys-Gly + 5-Oxoproline (R11861, EC 4.3.2.7). Catalysed by glutathione-specific gamma-glutamylcyclotransferase: CHAC2 (110396357), CHAC1 (110401838).
* Glutathione disulfide <=> Glutathione. Hydrogen peroxide + 2 Glutathione <=> Glutathione disulfide + 2 H2O (R00274, EC 1.11.1.9). Catalysed by glutathione peroxidase: GPX8 (110389997), GPX2 (110401483), GPX7 (110402316), GPX1 (110404969), GPX3 (110405314).
* Glutathione disulfide <=> Glutathione. Insulin + 2 Glutathione <=> Reduced insulin + Glutathione disulfide (R02824, EC 1.8.4.2). Catalysed by protein-disulfide reductase (glutathione): TXNDC12 (110402314).
* Glutathione disulfide <=> Glutathione. Lipid hydroperoxide + 2 Glutathione <=> Lipid + Glutathione disulfide + 2 H2O (R03167, EC 1.11.1.12). Catalysed by phospholipid-hydroperoxide glutathione peroxidase: GPX4 (110389092).
* Glutathione disulfide <=> Glutathione. Protein dithiol + Glutathione disulfide <=> Protein disulfide + 2 Glutathione (R03915, EC 1.8.4.2). Catalysed by protein-disulfide reductase (glutathione): TXNDC12.
* Glutathione disulfide <=> Glutathione. 2 Glutathione + ROOH <=> Glutathione disulfide + H2O + ROH (R12578, EC 1.11.1.27). Catalysed by peroxiredoxin 6: PRDX6.
* Lc4Cer <=> 3'-isoLM1. CMP-N-acetylneuraminate + Lc4Cer <=> CMP + 3'-isoLM1 (R06153, EC 2.4.3.6). Catalysed by N-acetyllactosaminide alpha-2,3-sialyltransferase (sialyltransferase 6): ST3GAL3 (110402236); beta-galactoside alpha-2,3-sialyltransferase (sialyltransferase 4C): ST3GAL4 (110387710).
* 3'-isoLM1 <=> Fuc-3'-isoLM1. GDP-L-fucose + 3'-isoLM1 <=> GDP + Fuc-3'-isoLM1 (R06165, EC 2.4.1.65). Catalysed by galactoside 3(4)-fucosyltransferase 3: 110388979.
* IV2Fuc-Lc4Cer <=> IV2Fuc,III4Fuc-Lc4Cer. GDP-L-fucose + IV2Fuc-Lc4Cer <=> GDP + IV2Fuc,III4Fuc-Lc4Cer (R06163, EC 2.4.1.65). Catalysed by galactoside 3(4)-fucosyltransferase 3: 110388979.
* Type IB glycolipid <=> BLeb glycolipid. GDP-L-fucose + Type IB glycolipid <=> GDP + BLeb glycolipid (R06164, EC 2.4.1.65). Catalysed by galactoside 3(4)-fucosyltransferase 3: 110388979.
* Paragloboside <=> nLc5Cer. UDP-N-acetyl-D-glucosamine + Paragloboside <=> UDP + nLc5Cer (R05975, EC 2.4.1.149). Catalysed by N-acetyllactosaminide beta-1,3-N-acetylglucosaminyltransferase: B3GNT2 (110395871); beta-1,3-N-acetylglucosaminyltransferase 3: B3GNT3 (110388735); beta-1,3-N-acetylglucosaminyltransferase 4: B3GNT4 (110406488).
* nLc5Cer <=> nLc6Cer. UDP-D-galactose + nLc5Cer <=> UDP + nLc6Cer (R06033, EC 2.4.1.-). Catalysed by beta-1,4-galactosyltransferase 1: B4GALT1; beta-1,4-galactosyltransferase 3: 110390460, 110399414; beta-1,4-galactosyltransferase 4: B4GALT4.
* nLc6Cer <=> (Gal)3 (Glc)1 (GlcNAc)3 (Cer)1. UDP-N-acetyl-D-glucosamine + nLc6Cer <=> UDP + G00077 (R06189, EC 2.4.1.150). Catalysed by N-acetyllactosaminide beta-1,6-N-acetylglucosaminyltransferase: 110394520, 110394521.
* Type II B antigen <=> III3,IV2Fuca,IV3Gala-nLc4-Cer. Type II B antigen + GDP-L-fucose <=> III3,IV2Fuca,IV3Gala-nLc4-Cer + GDP (R13174, EC 2.4.1.65). Catalysed by galactoside 3(4)-fucosyltransferase 3: 110388979.
* IV2Fuc-nLc4Cer <=> III3,IV2Fuc-nLc4Cer. GDP-L-fucose + IV2Fuc-nLc4Cer <=> GDP + III3,IV2Fuc-nLc4Cer (R06095, EC 2.4.1.152, 2.4.1.65, 2.4.1.-). Catalysed by galactoside 3(4)-fucosyltransferase 3: 110388979; 4-galactosyl-N-acetylglucosaminide 3-alpha-L-fucosyltransferase: FUT9 (110396445); galactoside alpha-1,3-fucosyltransferase 4: FUT4 (110390346).
* Paragloboside <=> III3Fuc-nLc4Cer. GDP-L-fucose + Paragloboside <=> GDP + III3Fuc-nLc4Cer (R06025, EC 2.4.1.152, 2.4.1.65, 2.4.1.-). Catalysed by galactoside 3(4)-fucosyltransferase 3: 110388979; 4-galactosyl-N-acetylglucosaminide 3-alpha-L-fucosyltransferase: FUT9; galactoside alpha-1,3-fucosyltransferase 4: FUT4.
* Paragloboside <=> IV4Gala-nLc4-Cer. UDP-D-galactose + Paragloboside <=> UDP + IV4Gala-nLc4-Cer (R11375, EC 2.4.1.228). Catalysed by lactosylceramide 4-alpha-galactosyltransferase: A4GALT.
* Paragloboside <=> PX2. UDP-N-acetyl-D-galactosamine + Paragloboside <=> UDP + PX2 (R11378, EC 2.4.1.79). Catalysed by galactosylgalactosylglucosylceramide beta-D-acetylgalactosaminyltransferase: B3GALNT1.
* Dolichyl diphosphate <=> Dolichyl phosphate. Dolichyl diphosphate + H2O <=> Dolichyl phosphate + Orthophosphate (R01004, EC 3.6.1.43). Catalysed by dolichyldiphosphatase: DOLPP1 (110407097).
* Peptide <=> L-Proline. Peptide + H2O <=> L-Proline + Peptide (R00135, EC 3.4.11.5). Catalysed by cytosol aminopeptidase: LAP3.
* Pyridoxal <=> Pyridoxal phosphate. Pyridoxal phosphate + H2O <=> Pyridoxal + Orthophosphate (R00173, EC 3.1.3.74). Catalysed by pyridoxal phosphatase: PDXP; pyridoxal phosphate phosphatase PHOSPHO2: PHOSPHO2.
* P1,P3-Bis(5'-adenosyl) triphosphate <=> ADP. P1,P3-Bis(5'-adenosyl) triphosphate + H2O <=> ADP + AMP (R00187, EC 3.6.1.29). Catalysed by bis(5'-adenosyl)-triphosphatase: FHIT (110404621); ectonucleotide pyrophosphatase/phosphodiesterase family member 4: 110395834.
* 4-Hydroxy-2-oxoglutarate <=> Glyoxylate. 4-Hydroxy-2-oxoglutarate <=> Pyruvate + Glyoxylate (R00470, EC 4.1.3.16). Catalysed by 4-hydroxy-2-oxoglutarate aldolase: HOGA1.
* L-Asparagine <=> L-Aspartate. L-Asparagine + H2O <=> L-Aspartate + Ammonia (R00485, EC 3.5.1.1). Catalysed by L-asparaginase / beta-aspartyl-peptidase: ASRGL1 (110397133).
* L-Asparagine <=> L-Aspartate. ATP + L-Aspartate + L-Glutamine + H2O <=> AMP + Diphosphate + L-Asparagine + L-Glutamate (R00578, EC 6.3.5.4). Catalysed by asparagine synthase (glutamine-hydrolysing): ASNS (110394256).
* ITP <=> IDP. ITP + H2O <=> IDP + Orthophosphate (R00719, EC 3.6.1.5). Catalysed by apyrase: ENTPD3, ENTPD1, 110406879, 110406881, 110406882.
* IDP <=> IMP. IDP + H2O <=> IMP + Orthophosphate (R00961, EC 3.6.1.5, 3.6.1.6, 3.6.1.64). Catalysed by apyrase: ENTPD3, ENTPD1, 110406879, 110406881, 110406882; ectonucleoside triphosphate diphosphohydrolase 5/6: ENTPD6, ENTPD5; soluble calcium-activated nucleotidase 1: CANT1; ectonucleoside triphosphate diphosphohydrolase 4: ENTPD4; U8 snoRNA-decapping enzyme: 110391435.
* ITP <=> IMP. ITP + H2O <=> IMP + Diphosphate (R00720, EC 3.6.1.66). Catalysed by XTP/dITP diphosphohydrolase: ITPA.
* ITP <=> IDP. ATP + IDP <=> ADP + ITP (R00722, EC 2.7.4.6). Catalysed by nucleoside-diphosphate kinase: NME6, NME7, 110405774, NME3, NME2, 110407151; adenylate/nucleoside-diphosphate kinase: AK9.
* Ethanol <=> Acetaldehyde. Ethanol + NADP+ <=> Acetaldehyde + NADPH + H+ (R00746, EC 1.1.1.2). Catalysed by alcohol dehydrogenase (NADP+): AKR1A1.
* Ethanol <=> Acetaldehyde. Ethanol + NAD+ <=> Acetaldehyde + NADH + H+ (R00754, EC 1.1.1.1). Catalysed by S-(hydroxymethyl)glutathione dehydrogenase / alcohol dehydrogenase: 110397269; alcohol dehydrogenase 1/7: 110397265, 110397267.
* D-Sorbitol <=> D-Fructose. D-Sorbitol + NAD+ <=> D-Fructose + NADH + H+ (R00875, EC 1.1.1.14). Catalysed by L-iditol 2-dehydrogenase: SORD.
* beta-Alanyl-L-arginine <=> beta-Alanine. ATP + L-Arginine + beta-Alanine <=> ADP + Orthophosphate + beta-Alanyl-L-arginine (R00912, EC 6.3.2.11). Catalysed by carnosine synthase: 110390570.
* P1,P4-Bis(5'-uridyl) tetraphosphate <=> UTP. P1,P4-Bis(5'-uridyl) tetraphosphate + H2O <=> UTP + UMP (R00969, EC 3.6.1.17). Catalysed by bis(5'-nucleosidyl)-tetraphosphatase: NUDT2.
* Dolichyl phosphate D-mannose <=> GDP-mannose + Dolichyl phosphate. GDP-mannose + Dolichyl phosphate <=> GDP + Dolichyl phosphate D-mannose (R01009, EC 2.4.1.83). Catalysed by dolichol-phosphate mannosyltransferase: DPM1 (110408260); dolichol phosphate-mannose biosynthesis regulatory protein: DPM2; dolichol-phosphate mannosyltransferase subunit 3: DPM3 (110390781).
* D-Ribose <=> D-Ribose 5-phosphate. ATP + D-Ribose <=> ADP + D-Ribose 5-phosphate (R01051, EC 2.7.1.15). Catalysed by ribokinase: RBKS (110396808).
* ADP-ribose <=> D-Ribose 5-phosphate. ADP-ribose + H2O <=> AMP + D-Ribose 5-phosphate (R01054, EC 3.6.1.13, 3.6.1.53). Catalysed by manganese-dependent ADP-ribose/CDP-alcohol diphosphatase: ADPRM (110407346); ADP-ribose diphosphatase / 8-oxo-dGDP phosphatase / ADP-D-ribose pyrophosphorylase: NUDT5 (110392265); ADP-ribose diphosphatase: NUDT9 (110398552).
* Histamine <=> L-Histidine. L-Histidine <=> Histamine + CO2 (R01167, EC 4.1.1.22). Catalysed by histidine decarboxylase: HDC (110403614).
* P1,P4-Bis(5'-guanosyl) tetraphosphate <=> GTP. P1,P4-Bis(5'-guanosyl) tetraphosphate + H2O <=> GTP + GMP (R01232, EC 3.6.1.17). Catalysed by bis(5'-nucleosidyl)-tetraphosphatase: NUDT2.
* 2-Oxosuccinamate <=> Oxaloacetate. 2-Oxosuccinamate + H2O <=> Oxaloacetate + Ammonia (R00348, EC 3.5.1.3). Catalysed by omega-amidase: NIT2.
* Acyl-[acyl-carrier protein] <=> trans-2,3-Dehydroacyl-[acyl-carrier protein]. Acyl-[acyl-carrier protein] + NADP+ <=> trans-2,3-Dehydroacyl-[acyl-carrier protein] + NADPH + H+ (R01404, EC 1.3.1.-). Catalysed by fatty acid synthase, animal type: FASN; mitochondrial enoyl-[acyl-carrier protein] reductase / trans-2-enoyl-CoA reductase: MECR.
* D-Xylose <=> D-Xylonolactone. D-Xylose + NADP+ <=> D-Xylonolactone + NADPH + H+ (R01430, EC 1.1.1.179). Catalysed by dihydrodiol dehydrogenase / D-xylose 1-dehydrogenase (NADP): DHDH (110390997).
* D-Xylose <=> Xylitol. Xylitol + NADP+ <=> D-Xylose + NADPH + H+ (R01431, EC 1.1.1.21). Catalysed by aldehyde reductase: 110395690, 110395697, 110395703, 110395770.
* Cob(I)alamin <=> Cobamide coenzyme. ATP + Cob(I)alamin <=> Triphosphate + Cobamide coenzyme (R01492, EC 2.5.1.17). Catalysed by cob(I)alamin adenosyltransferase: MMAB.
* Deoxycytidine <=> dCMP. dCMP + H2O <=> Deoxycytidine + Orthophosphate (R01664, EC 3.1.3.5, 3.1.3.89). Catalysed by 5'-nucleotidase: NT5C1A, 110396191, NT5C2, 110401769, NT5M, NT5C; 5'-deoxynucleotidase: HDDC2; 5'-nucleotidase: NT5E.
* Deoxycytidine <=> dCMP. ATP + Deoxycytidine <=> ADP + dCMP (R01666, EC 2.7.1.74). Catalysed by deoxycitidine/deoxyadenosine/deoxyguanosine kinase: DCK, 110405511.
* Pyridoxal <=> 4-Pyridoxate. Pyridoxal + Oxygen + H2O <=> 4-Pyridoxate + Hydrogen peroxide (R01709, EC 1.2.3.1). Catalysed by aldehyde oxidase: AOX1.
* Pyridoxal <=> Pyridoxamine. Pyridoxamine + H2O + Oxygen <=> Pyridoxal + Ammonia + Hydrogen peroxide (R01710, EC 1.4.3.5). Catalysed by pyridoxamine 5'-phosphate oxidase: PNPO.
* Pyridoxal <=> Pyridoxine. Pyridoxine + Oxygen <=> Pyridoxal + Hydrogen peroxide (R01711, EC 1.4.3.5). Catalysed by pyridoxamine 5'-phosphate oxidase: PNPO.
* (R)-S-Lactoylglutathione <=> (R)-Lactate. (R)-S-Lactoylglutathione + H2O <=> Glutathione + (R)-Lactate (R01736, EC 3.1.2.6). Catalysed by hydroxyacylglutathione hydrolase: 110405831.
* D-Sorbitol <=> alpha-D-Glucose. D-Sorbitol + NADP+ <=> alpha-D-Glucose + NADPH + H+ (R01787, EC 1.1.1.21). Catalysed by aldehyde reductase: 110395690, 110395697, 110395703, 110395770.
* Sedoheptulose <=> Sedoheptulose 7-phosphate. ATP + Sedoheptulose <=> ADP + Sedoheptulose 7-phosphate (R01844, EC 2.7.1.14). Catalysed by sedoheptulokinase: SHPK (110407637).
* D-Glucosamine <=> D-Glucosamine 6-phosphate. ATP + D-Glucosamine <=> ADP + D-Glucosamine 6-phosphate (R01961, EC 2.7.1.1). Catalysed by hexokinase: HK2, 110399272, 110399274, 110405141.
* Histamine <=> Imidazole-4-acetaldehyde. Histamine + Oxygen + H2O <=> Imidazole-4-acetaldehyde + Ammonia + Hydrogen peroxide (R02150, EC 1.4.3.22). Catalysed by diamine oxidase: AOC1.
* Imidazole-4-acetaldehyde <=> Imidazole-4-acetate. Imidazole-4-acetaldehyde + NAD+ + H2O <=> Imidazole-4-acetate + NADH + H+ (R04065, EC 1.2.1.3). Catalysed by aldehyde dehydrogenase (NAD+): ALDH2, ALDH3A2; aldehyde dehydrogenase family 9 member A1: ALDH9A1; aldehyde dehydrogenase family 7 member A1: ALDH7A1.
* Histamine <=> N-Methylhistamine. S-Adenosyl-L-methionine + Histamine <=> S-Adenosyl-L-homocysteine + N-Methylhistamine (R02155, EC 2.1.1.8). Catalysed by histamine N-methyltransferase: 110400130.
* N-Methylhistamine <=> Methylimidazole acetaldehyde. N-Methylhistamine + H2O + Oxygen <=> Methylimidazole acetaldehyde + Ammonia + Hydrogen peroxide (R04674, EC 1.4.3.22, 1.4.3.4). Catalysed by monoamine oxidase: 110403719, 110403733; diamine oxidase: AOC1.
* Methylimidazole acetaldehyde <=> Methylimidazoleacetic acid. Methylimidazole acetaldehyde + NAD+ + H2O <=> Methylimidazoleacetic acid + NADH + H+ (R04996, EC 1.2.1.5). Catalysed by aldehyde dehydrogenase (NAD(P)+): NDUFS8, 110401243, 110401244.
* 5alpha-Pregnane-3,20-dione <=> Progesterone. 5alpha-Pregnane-3,20-dione + NADP+ <=> Progesterone + NADPH + H+ (R02208, EC 1.3.1.22). Catalysed by 3-oxo-5-alpha-steroid 4-dehydrogenase 1: SRD5A1; 3-oxo-5-alpha-steroid 4-dehydrogenase 2: SRD5A2; 3-oxo-5-alpha-steroid 4-dehydrogenase 3 / polyprenol reductase: SRD5A3.
* Prostaglandin H2 <=> Prostaglandin G2. Prostaglandin H2 + Acceptor + H2O <=> Prostaglandin G2 + Reduced acceptor (R00073, EC 1.14.99.1). Catalysed by prostaglandin-endoperoxide synthase 1: PTGS1 (110406986); prostaglandin-endoperoxide synthase 2: PTGS2 (110402447).
* Prostaglandin G2 <=> Arachidonate. Arachidonate + 2 Oxygen <=> Prostaglandin G2 (R01590, EC 1.14.99.1). Catalysed by prostaglandin-endoperoxide synthase 1: PTGS1; prostaglandin-endoperoxide synthase 2: PTGS2.
* Arachidonate <=> Phosphatidylcholine. Phosphatidylcholine + H2O <=> 1-Acyl-sn-glycero-3-phosphocholine + Arachidonate (R01317, EC 3.1.1.4). Catalysed by secretory phospholipase A2: 110386986, 110386987, PLA2G12A, 110399689, PLA2G12B, PLA2G10, PLA2G3, 110406422, 110406423, PROCA1, 110408501, 110408502; phospholipase B1, membrane-associated: PLB1; cytosolic phospholipase A2: 110401265, 110401489, 110401490, 110401665, 110401676, 110401864, 110401865, PLA2G4F, 110401872, PLA2G4A; calcium-independent phospholipase A2: PLA2G6.
* 12(S)-HPETE <=> Hepoxilin A3 (R07039, EC 5.4.4.7). Catalysed by hydroperoxy icosatetraenoate dehydratase/isomerase: 110401191.
* 12(S)-HPETE <=> Hepoxilin B3 (R07040, EC 5.4.4.7). Catalysed by hydroperoxy icosatetraenoate dehydratase/isomerase: 110401191.
* Arachidonate <=> 14,15-EET. Arachidonate + Oxygen + NADPH + H+ <=> 14,15-EET + NADP+ + H2O (R07048, EC 1.14.14.1). Catalysed by cytochrome P450 family 2 subfamily C: 110399446; cytochrome P450 family 2 subfamily J: 110402810, 110402814.
* 14,15-EET <=> 14,15-DHET. 14,15-EET + H2O <=> 14,15-DHET (R07108, EC 3.3.2.10). Catalysed by soluble epoxide hydrolase / lipid-phosphate phosphatase: EPHX2.
* Arachidonate <=> 11,12-EET. Arachidonate + Oxygen + NADPH + H+ <=> 11,12-EET + NADP+ + H2O (R07050, EC 1.14.14.1). Catalysed by cytochrome P450 family 2 subfamily C: 110399446; cytochrome P450 family 2 subfamily J: 110402810, 110402814.
* 11,12-EET <=> 11,12-DHET. 11,12-EET + H2O <=> 11,12-DHET (R07109, EC 3.3.2.10). Catalysed by soluble epoxide hydrolase / lipid-phosphate phosphatase: EPHX2.
* Arachidonate <=> 8,9-EET. Arachidonate + Oxygen + NADPH + H+ <=> 8,9-EET + NADP+ + H2O (R07051, EC 1.14.14.1). Catalysed by cytochrome P450 family 2 subfamily C: 110399446; cytochrome P450 family 2 subfamily J: 110402810, 110402814.
* 8,9-EET <=> 8,9-DHET. 8,9-EET + H2O <=> 8,9-DHET (R07110, EC 3.3.2.10). Catalysed by soluble epoxide hydrolase / lipid-phosphate phosphatase: EPHX2.
* Arachidonate <=> 5,6-EET. Arachidonate + Oxygen + NADPH + H+ <=> 5,6-EET + NADP+ + H2O (R07052, EC 1.14.14.1). Catalysed by cytochrome P450 family 2 subfamily C: 110399446; cytochrome P450 family 2 subfamily J: 110402810, 110402814.
* 5,6-EET <=> 5,6-DHET. 5,6-EET + H2O <=> 5,6-DHET (R07111, EC 3.3.2.10). Catalysed by soluble epoxide hydrolase / lipid-phosphate phosphatase: EPHX2.
* Prostaglandin D2 <=> Prostaglandin H2. Prostaglandin H2 <=> Prostaglandin D2 (R02266, EC 5.3.99.2). Catalysed by prostaglandin-H2 D-isomerase: 110406786; prostaglandin-H2 D-isomerase / glutathione transferase: HPGDS.
* Thromboxane A2 <=> Prostaglandin H2. Prostaglandin H2 <=> Thromboxane A2 (R02268, EC 5.3.99.5). Catalysed by thromboxane-A synthase: TBXAS1 (110394089).
* Nicotinamide-beta-riboside <=> Nicotinamide. Nicotinamide-beta-riboside + Orthophosphate <=> Nicotinamide + alpha-D-Ribose 1-phosphate (R02294, EC 2.4.2.1). Catalysed by purine-nucleoside phosphorylase: PNP.
* Nicotinamide-beta-riboside <=> Nicotinamide D-ribonucleotide. Nicotinamide D-ribonucleotide + H2O <=> Nicotinamide-beta-riboside + Orthophosphate (R02323, EC 3.1.3.5). Catalysed by 5'-nucleotidase: NT5C1A, 110396191, NT5C2, 110401769, NT5M, NT5C; 5'-nucleotidase: NT5E.
* Nicotinamide D-ribonucleotide <=> NAD+. NAD+ + H2O <=> AMP + Nicotinamide D-ribonucleotide (R00103, EC 3.6.1.22, 3.6.1.9). Catalysed by ectonucleotide pyrophosphatase/phosphodiesterase family member 1/3: ENPP3, ENPP1; NAD+ diphosphatase: NUDT12, NUDT13.
* Nicotinamide D-ribonucleotide <=> NAD+. ATP + Nicotinamide D-ribonucleotide <=> Diphosphate + NAD+ (R00137, EC 2.7.7.1, 2.7.7.18). Catalysed by nicotinamide mononucleotide adenylyltransferase: NMNAT3, NMNAT2, NMNAT1.
* Nicotinamide D-ribonucleotide <=> Nicotinamide. Nicotinamide D-ribonucleotide + Diphosphate <=> Nicotinamide + 5-Phospho-alpha-D-ribose 1-diphosphate (R01271, EC 2.4.2.12). Catalysed by nicotinamide phosphoribosyltransferase: NAMPT (110392371).
* Nicotinamide-beta-riboside <=> Nicotinamide D-ribonucleotide. ATP + Nicotinamide-beta-riboside <=> ADP + Nicotinamide D-ribonucleotide (R02324, EC 2.7.1.22). Catalysed by nicotinamide/nicotinate riboside kinase: NMRK2, NMRK1, 110404056.
* Bilirubin <=> Bilirubin beta-diglucuronide. 2 UDP-glucuronate + Bilirubin <=> 2 UDP + Bilirubin beta-diglucuronide (R02389, EC 2.4.1.17). Catalysed by glucuronosyltransferase: 110398466, 110399743, 110400571.
* Bilirubin <=> Biliverdin. Bilirubin + NAD+ <=> Biliverdin + NADH + H+ (R02391, EC 1.3.1.24). Catalysed by biliverdin reductase: BLVRA (110393199).
* Bilirubin <=> Biliverdin. Bilirubin + NADP+ <=> Biliverdin + NADPH + H+ (R02393, EC 1.3.1.24). Catalysed by biliverdin reductase: BLVRA.
* Deoxycytidine <=> Deoxyuridine. Deoxycytidine + H2O <=> Deoxyuridine + Ammonia (R02485, EC 3.5.4.5). Catalysed by cytidine deaminase: CDA; cytidine deaminase: CDADC1.
* Deoxyuridine <=> dUMP. ATP + Deoxyuridine <=> ADP + dUMP (R02099, EC 2.7.1.21). Catalysed by thymidine kinase: TK2, TK1.
